A KEGG organism pathway
Organism: Yersinia pseudotuberculosis IP 32953 (serotype 1) (Prokaryotes > Bacteria > Enterobacteria > Yersinia)
Genes are placed on KEGG's reference pathway by orthology. The organism may not use every step.

Reaction sequence 1
1) L-Glutamate => gamma-L-Glutamyl-L-cysteine. ATP + L-Glutamate + L-Cysteine <=> ADP + Orthophosphate + gamma-L-Glutamyl-L-cysteine (R00894, EC 6.3.2.2). Catalysed by glutamate---cysteine ligase: gshA (BZ17_1722).
2) gamma-L-Glutamyl-L-cysteine => Glutathione. ATP + gamma-L-Glutamyl-L-cysteine + Glycine <=> ADP + Orthophosphate + Glutathione (R00497, EC 6.3.2.3). Catalysed by glutathione synthase: gshB (BZ17_3403).

Further reactions
* 5-Oxoproline => L-Glutamate. ATP + 5-Oxoproline + 2 H2O <=> ADP + Orthophosphate + L-Glutamate (R00251, EC 3.5.2.9). Catalysed by 5-oxoprolinase (ATP-hydrolysing) subunit A: BZ17_3721; 5-oxoprolinase (ATP-hydrolysing) subunit B: BZ17_3719; 5-oxoprolinase (ATP-hydrolysing) subunit C: BZ17_3720.
* NADPH + Glutathione disulfide => NADP+ + Glutathione. 2 Glutathione + NADP+ <=> Glutathione disulfide + NADPH + H+ (R00115, EC 1.8.1.7). Catalysed by glutathione reductase (NADPH): gor (BZ17_2767).
* Glutathione => Glutathione disulfide. Hydrogen peroxide + 2 Glutathione <=> Glutathione disulfide + 2 H2O (R00274, EC 1.11.1.9). Catalysed by glutathione peroxidase: BZ17_122.
* Glutathione => Cys-Gly + L-Glutamate. Glutathione + H2O <=> Cys-Gly + L-Glutamate (R00494, EC 3.4.19.13). Catalysed by gamma-glutamyltranspeptidase / glutathione hydrolase: ggt (BZ17_1623).
* Cys-Gly => Glycine + L-Cysteine. Cys-Gly + H2O <=> L-Cysteine + Glycine (R00899, EC 3.4.11.1, 3.4.11.2, 3.4.11.23, 3.4.13.-). Catalysed by leucyl aminopeptidase: pepA (BZ17_2031); aminopeptidase N: pepN (BZ17_1079); dipeptidase D: pepD (BZ17_1649); PepB aminopeptidase: pepB (BZ17_3779).
* Glutathione + L-Amino acid => (5-L-Glutamyl)-L-amino acid + Cys-Gly. Glutathione + L-Amino acid <=> Cys-Gly + (5-L-Glutamyl)-L-amino acid (R01262, EC 2.3.2.2). Catalysed by gamma-glutamyltranspeptidase / glutathione hydrolase: ggt.
* RX + Glutathione => R-S-Glutathione. RX + Glutathione <=> Halide + R-S-Glutathione (R03522, EC 2.5.1.18). Catalysed by glutathione S-transferase: BZ17_1175, gstB (BZ17_179).
* R-S-Glutathione => R-S-Cysteinylglycine + L-Glutamate. R-S-Glutathione + H2O <=> R-S-Cysteinylglycine + L-Glutamate (R03916, EC 2.3.2.2). Catalysed by gamma-glutamyltranspeptidase / glutathione hydrolase: ggt.
* R-S-Cysteinylglycine => S-Substituted L-cysteine + Glycine. R-S-Cysteinylglycine + H2O <=> S-Substituted L-cysteine + Glycine (R04951, EC 3.4.11.1, 3.4.11.2, 3.4.11.23, 3.4.13.-). Catalysed by leucyl aminopeptidase: pepA; aminopeptidase N: pepN; dipeptidase D: pepD; PepB aminopeptidase: pepB.
* Glutathione => Glutathione disulfide. 2 Glutathione + ROOH <=> Glutathione disulfide + H2O + ROH (R12578, EC 1.11.1.27). Catalysed by glutathione-dependent peroxiredoxin: BZ17_2477.
* NADP+ => NADPH. Isocitrate + NADP+ <=> 2-Oxoglutarate + CO2 + NADPH + H+ (R00267, EC 1.1.1.42). Catalysed by isocitrate dehydrogenase: icd (BZ17_23).
* NADP+ => NADPH. 6-Phospho-D-gluconate + NADP+ <=> D-Ribulose 5-phosphate + CO2 + NADPH + H+ (R01528, EC 1.1.1.44). Catalysed by 6-phosphogluconate dehydrogenase: gnd (BZ17_962).
* NADP+ => NADPH. beta-D-Glucose 6-phosphate + NADP+ <=> D-Glucono-1,5-lactone 6-phosphate + NADPH + H+ (R02736, EC 1.1.1.363, 1.1.1.49). Catalysed by glucose-6-phosphate 1-dehydrogenase: zwf (BZ17_416).
* L-Ornithine => Putrescine. L-Ornithine <=> Putrescine + CO2 (R00670, EC 4.1.1.17). Catalysed by ornithine decarboxylase: BZ17_3378.
* Putrescine => Spermidine. S-Adenosylmethioninamine + Putrescine <=> 5'-Methylthioadenosine + Spermidine (R01920, EC 2.5.1.16). Catalysed by spermidine synthase: speE (BZ17_1835).
* Cadaverine => Aminopropylcadaverine. S-Adenosylmethioninamine + Cadaverine <=> 5'-Methylthioadenosine + Aminopropylcadaverine (R08359, EC 2.5.1.16). Catalysed by spermidine synthase: speE.

Name of this pathway: Glutathione metabolism - Yersinia pseudotuberculosis IP 32953 (serotype 1)
KEGG pathway ypo00480
Class: Metabolism > Metabolism of other amino acids

Modules complete in this genome
* Glutathione biosynthesis, glutamate => glutathione (M00118)
